# Folate biosynthesis - Chlamydia psittaci WC
KEGG pathway cpsw00790
Organism: Chlamydia psittaci WC (Prokaryotes > Bacteria > Chlamydiota > Chlamydia)
Projected from a reference pathway through KEGG orthologs, so not all of it need apply to this organism.
Class: Metabolism > Metabolism of cofactors and vitamins

[Tetrahydrofolate biosynthesis, mediated by ribA and trpF, GTP => THF (module M00840, partly present)]
Step 1: GTP => 2,5-Diamino-6-(5-phospho-D-ribosylamino)pyrimidin-4(3H)-one. GTP + 4 H2O <=> Formate + 2,5-Diamino-6-(5-phospho-D-ribosylamino)pyrimidin-4(3H)-one + 2 Orthophosphate (R00425, EC 3.5.4.25). Catalysed by 3,4-dihydroxy 2-butanone 4-phosphate synthase / GTP cyclohydrolase II: ribB (B603_0965).
Step 2: 2,5-Diamino-6-(5-phospho-D-ribosylamino)pyrimidin-4(3H)-one => Dihydroneopterin phosphate. Reaction R11072. No gene is listed for this step.
Step 3: Dihydroneopterin phosphate => 7,8-Dihydroneopterin. Reaction R04621. No gene is listed for this step.
Step 4: 7,8-Dihydroneopterin => 6-(Hydroxymethyl)-7,8-dihydropterin. 7,8-Dihydroneopterin <=> Glycolaldehyde + 6-(Hydroxymethyl)-7,8-dihydropterin (R03504, EC 4.1.2.25). Catalysed by 7,8-dihydroneopterin aldolase/epimerase/oxygenase: folB (B603_1078).
Step 5: 6-(Hydroxymethyl)-7,8-dihydropterin => 6-Hydroxymethyl-7,8-dihydropterin diphosphate. ATP + 6-(Hydroxymethyl)-7,8-dihydropterin <=> AMP + 6-Hydroxymethyl-7,8-dihydropterin diphosphate (R03503, EC 2.7.6.3). Catalysed by 2-amino-4-hydroxy-6-hydroxymethyldihydropteridine diphosphokinase / dihydropteroate synthase: folK (B603_1077).
Step 6: From the product of step 4: 6-(Hydroxymethyl)-7,8-dihydropterin => Dihydropteroate. 6-(Hydroxymethyl)-7,8-dihydropterin + 4-Aminobenzoate <=> Dihydropteroate + H2O (R03066, EC 2.5.1.15). Catalysed by 2-amino-4-hydroxy-6-hydroxymethyldihydropteridine diphosphokinase / dihydropteroate synthase: folK.
Step 7: From the product of step 5: 6-Hydroxymethyl-7,8-dihydropterin diphosphate => Dihydropteroate. 6-Hydroxymethyl-7,8-dihydropterin diphosphate + 4-Aminobenzoate <=> Diphosphate + Dihydropteroate (R03067, EC 2.5.1.15). Catalysed by 2-amino-4-hydroxy-6-hydroxymethyldihydropteridine diphosphokinase / dihydropteroate synthase: folK.
Step 8: Dihydropteroate => Dihydrofolate. ATP + Dihydropteroate + L-Glutamate <=> ADP + Orthophosphate + Dihydrofolate (R02237, EC 6.3.2.12, 6.3.2.17). Catalysed by dihydrofolate synthase / folylpolyglutamate synthase: B603_1075.
Step 9: Dihydrofolate <=> Tetrahydrofolate. Tetrahydrofolate + NAD+ <=> Dihydrofolate + NADH + H+ (R00936, EC 1.5.1.3). Catalysed by dihydrofolate reductase: B603_1076. Alternatively: Tetrahydrofolate + NADP+ <=> Dihydrofolate + NADPH + H+ (R00939, EC 1.5.1.3). Catalysed by dihydrofolate reductase: B603_1076.

[Further reactions]
* 7,8-Dihydroneopterin => 7,8-Dihydroxanthopterin. 7,8-Dihydroneopterin + Oxygen <=> 7,8-Dihydroxanthopterin + Formate + Glycolaldehyde (R11037, EC 1.13.11.81). Catalysed by 7,8-dihydroneopterin aldolase/epimerase/oxygenase: folB.
* 7,8-Dihydroneopterin <=> 7,8-Dihydromonapterin (R11073, EC 5.1.99.8). Catalysed by 7,8-dihydroneopterin aldolase/epimerase/oxygenase: folB.
* Dihydrofolate <=> Folate. Dihydrofolate + NAD+ <=> Folate + NADH + H+ (R02235, EC 1.5.1.3). Catalysed by dihydrofolate reductase: B603_1076.
* Folate => Tetrahydrofolate. Tetrahydrofolate + 2 NAD+ <=> Folate + 2 NADH + 2 H+ (R00937, EC 1.5.1.3). Catalysed by dihydrofolate reductase: B603_1076.
* Tetrahydrofolate <=> THF-L-glutamate. ATP + Tetrahydrofolate + L-Glutamate <=> ADP + Orthophosphate + THF-L-glutamate (R00942, EC 6.3.2.17). Catalysed by dihydrofolate synthase / folylpolyglutamate synthase: B603_1075.
* Folate => Tetrahydrofolate. Tetrahydrofolate + 2 NADP+ <=> Folate + 2 NADPH + 2 H+ (R00940, EC 1.5.1.3). Catalysed by dihydrofolate reductase: B603_1076.
* Dihydrofolate <=> Folate. Dihydrofolate + NADP+ <=> Folate + NADPH + H+ (R02236, EC 1.5.1.3). Catalysed by dihydrofolate reductase: B603_1076.
* 7,8-Dihydrobiopterin => Tetrahydrobiopterin. Tetrahydrobiopterin + NADP+ <=> 7,8-Dihydrobiopterin + NADPH + H+ (R11765, EC 1.5.1.3). Catalysed by dihydrofolate reductase: B603_1076.
* THF-polyglutamate <=> THF-polyglutamate. ATP + THF-polyglutamate(n) + L-Glutamate <=> ADP + Orthophosphate + THF-polyglutamate(n+1) (R04241, EC 6.3.2.17). Catalysed by dihydrofolate synthase / folylpolyglutamate synthase: B603_1075.
